De Novo Triacylglycerol Biosynthesis TG(a-25:0/17:0/i-12:0) (SMP0038926, PW039830)

Organism: Homo sapiens
Category: Metabolic

Summary:
A triglyceride (TG, triacylglycerol, TAG, or triacylglyceride) is an ester derived from glycerol and three fatty acids. Triglycerides are the main constituents of body fat in humans and other animals, as well as vegetable fat. They are also present in the blood to enable the bidirectional transference of adipose fat and blood glucose from the liver, and are a major component of human skin oils. (Wikipedia) De novo biosynthesis of triglycerides is also known as the phosphatidic acid pathway, and it is mainly associated with the liver and adipose tissue. All membrane-localized enzymes are coloured dark green in the image. First, dihydroxyacetone phosphate (or glycerone phosphate) from glycolysis is used by the cytosolic enzyme glycerol-3-phosphate dehydrogenase [NAD(+)] to synthesize sn-glycerol 3-phosphate. Second, the mitochondrial outer membrane enzyme glycerol-3-phosphate acyltransferase esterifies an acyl-group to the sn-1 position of sn-glycerol 3-phosphate to form 1-acyl-sn-glycerol 3-phosphate (lysophosphatidic acid or LPA). The next three steps are localized to the endoplasmic reticulum membrane. The enzyme 1-acyl-sn-glycerol-3-phosphate acyltransferase converts LPA into phosphatidic acid (1,2-diacyl-sn-glycerol 3-phosphate) by esterifying an acyl-group to the sn-2 position of the glycerol backbone. Next, magnesium-dependent phosphatidate phosphatase catalyzes the conversion of phosphatidic acid into diacylglycerol. Last, the enzyme diacylglycerol O-acyltransferase synthesizes triacylglycerol from diacylglycerol and a fatty acyl-CoA.

Steps:
1. NADH + Dihydroxyacetone phosphate + Hydrogen Ion => NAD + Glycerol 3-phosphate; catalysed by Glycerol-3-phosphate dehydrogenase [NAD(+)], cytoplasmic (GPD1)
2. Anteisopentacosanoyl-CoA + Glycerol 3-phosphate => Coenzyme A + LPA(a-25:0/0:0); catalysed by Glycerol-3-phosphate acyltransferase 1, mitochondrial (GPAM)
3. LPA(a-25:0/0:0) + Heptadecanoyl-CoA => Coenzyme A + PA(a-25:0/17:0); catalysed by 1-acyl-sn-glycerol-3-phosphate acyltransferase alpha (AGPAT1)
4. Water + PA(a-25:0/17:0) => DG(a-25:0/17:0/0:0) + Phosphate; catalysed by Phosphatidate phosphatase LPIN1 (LPIN1)
5. DG(a-25:0/17:0/0:0) + Isododecanoyl-CoA => Coenzyme A + TG(a-25:0/17:0/i-12:0); catalysed by Diacylglycerol O-acyltransferase 1 (DGAT1)

Linked pathways:
Glycolysis via Dihydroxyacetone phosphate

Proteins:
Glycerol-3-phosphate acyltransferase 1, mitochondrial (GPAM, Q9HCL2); Glycerol-3-phosphate dehydrogenase [NAD(+)], cytoplasmic (GPD1, P21695); 1-acyl-sn-glycerol-3-phosphate acyltransferase alpha (AGPAT1, Q99943); Diacylglycerol O-acyltransferase 1 (DGAT1, O75907); Phosphatidate phosphatase LPIN1 (LPIN1, Q14693)

Metabolites:
Anteisopentacosanoyl-CoA; Coenzyme A; DG(a-25:0/17:0/0:0); Dihydroxyacetone phosphate; Glycerol 3-phosphate; Heptadecanoyl-CoA; Hydrogen Ion; Isododecanoyl-CoA; LPA(a-25:0/0:0); NAD; NADH; PA(a-25:0/17:0); Phosphate; TG(a-25:0/17:0/i-12:0); Water

References:
PMID 18238778, PMID 21873652, PMID 16214399, PMID 8944226, PMID 24549054, PMID 7772607, PMID 14702039, PMID 17974005